A KEGG organism pathway
Organism: Proteus sp. NMG38-2 (Prokaryotes > Bacteria > Enterobacteria > Proteus)
Derived from the reference map by orthology, which does not show that the pathway is active here.
Only part of this genome's gene assignments is listed here.

Reactions:
  D-Glucose 1-phosphate => dTDP-glucose. dTTP + D-Glucose 1-phosphate <=> Diphosphate + dTDP-glucose (R02328, EC 2.7.7.24). Catalysed by glucose-1-phosphate thymidylyltransferase: rfbA (LG402_00330).
  dTDP-glucose => dTDP-4-oxo-6-deoxy-D-glucose. dTDP-glucose <=> dTDP-4-oxo-6-deoxy-D-glucose + H2O (R06513, EC 4.2.1.46). Catalysed by dTDP-glucose 4,6-dehydratase: rffG (LG402_00985).

The pathway described above: Acarbose and validamycin biosynthesis - Proteus sp. NMG38-2
KEGG pathway pron00525
Class: Metabolism > Biosynthesis of other secondary metabolites
